Pathway: Pyruvate metabolism - Enterococcus faecium T110
KEGG pathway eft00620
Organism: Enterococcus faecium T110 (Prokaryotes > Bacteria > Bacilli > Enterococcus)
Genes are placed on KEGG's reference pathway by orthology. The organism may not use every step.
Class: Metabolism > Carbohydrate metabolism

Pyruvate oxidation, pyruvate => acetyl-CoA (module M00307, complete in this genome)
(1) Pyruvate + Thiamin diphosphate => 2-(alpha-Hydroxyethyl)thiamine diphosphate. Pyruvate + Thiamin diphosphate <=> 2-(alpha-Hydroxyethyl)thiamine diphosphate + CO2 (R00014, EC 1.2.4.1). Catalysed by pyruvate dehydrogenase E1 component subunit alpha: M395_07610; pyruvate dehydrogenase E1 component subunit beta: M395_07615.
(2) 2-(alpha-Hydroxyethyl)thiamine diphosphate + Enzyme N6-(lipoyl)lysine <=> [Dihydrolipoyllysine-residue acetyltransferase] S-acetyldihydrolipoyllysine + Thiamin diphosphate (R03270, EC 1.2.4.1). Catalysed by pyruvate dehydrogenase E1 component subunit alpha: M395_07610; pyruvate dehydrogenase E1 component subunit beta: M395_07615.
(3) [Dihydrolipoyllysine-residue acetyltransferase] S-acetyldihydrolipoyllysine <=> Acetyl-CoA + Enzyme N6-(dihydrolipoyl)lysine. Acetyl-CoA + Enzyme N6-(dihydrolipoyl)lysine <=> CoA + [Dihydrolipoyllysine-residue acetyltransferase] S-acetyldihydrolipoyllysine (R02569, EC 2.3.1.12). Catalysed by pyruvate dehydrogenase E2 component (dihydrolipoyllysine-residue acetyltransferase): M395_07620.
- Alternative to steps 1-3: Pyruvate => Acetyl-CoA. Pyruvate + CoA + NAD+ <=> Acetyl-CoA + CO2 + NADH + H+ (R00209, EC 1.2.1.104). Catalysed by pyruvate dehydrogenase E1 component subunit alpha: M395_07610; pyruvate dehydrogenase E1 component subunit beta: M395_07615; dihydrolipoyl dehydrogenase: M395_07625; pyruvate dehydrogenase E2 component (dihydrolipoyllysine-residue acetyltransferase): M395_07620. Alternatively: 2 Reduced ferredoxin + Acetyl-CoA + CO2 + 2 H+ <=> 2 Oxidized ferredoxin + Pyruvate + CoA (R01196, EC 1.2.7.1). Catalysed by pyruvate-ferredoxin/flavodoxin oxidoreductase: M395_05810. Alternatively: Pyruvate + CoA + Oxidized flavodoxin <=> Acetyl-CoA + CO2 + Reduced flavodoxin (R10866, EC 1.2.8.1). Catalysed by pyruvate-ferredoxin/flavodoxin oxidoreductase: M395_05810.
(4) Enzyme N6-(dihydrolipoyl)lysine <=> Enzyme N6-(lipoyl)lysine. Enzyme N6-(dihydrolipoyl)lysine + NAD+ <=> Enzyme N6-(lipoyl)lysine + NADH + H+ (R07618, EC 1.8.1.4). Catalysed by dihydrolipoyl dehydrogenase: M395_07625.

Phosphate acetyltransferase-acetate kinase pathway, acetyl-CoA => acetate (module M00579, complete in this genome)
(1) Acetyl-CoA <=> Acetyl phosphate. Acetyl-CoA + Orthophosphate <=> CoA + Acetyl phosphate (R00230, EC 2.3.1.8). Catalysed by phosphate acetyltransferase: eutD (M395_03280).
(2) Acetyl phosphate <=> Acetate. ATP + Acetate <=> ADP + Acetyl phosphate (R00315, EC 2.7.2.1). Catalysed by acetate kinase: M395_11625.

Further reactions
- Phosphoenolpyruvate => Pyruvate. ATP + Pyruvate <=> ADP + Phosphoenolpyruvate (R00200, EC 2.7.1.40). Catalysed by pyruvate kinase: M395_06670.
- Pyruvate => Acetyl phosphate. Pyruvate + Orthophosphate + Oxygen <=> Acetyl phosphate + Hydrogen peroxide + CO2 (R00207, EC 1.2.3.3). Catalysed by pyruvate oxidase: M395_00085.
- Acetyl phosphate => Acetate. Acetyl phosphate + H2O <=> Acetate + Orthophosphate (R00317, EC 3.6.1.7). Catalysed by acylphosphatase: M395_04460.
- Acetyl-CoA + Formate <=> Pyruvate. Acetyl-CoA + Formate <=> CoA + Pyruvate (R00212, EC 2.3.1.54). Catalysed by formate C-acetyltransferase: M395_07240.
- Pyruvate => Oxaloacetate. ATP + Pyruvate + HCO3- <=> ADP + Orthophosphate + Oxaloacetate (R00344, EC 6.4.1.1). Catalysed by pyruvate carboxylase: M395_07660.
- Acetyl-CoA => Malonyl-CoA. ATP + Acetyl-CoA + HCO3- <=> ADP + Orthophosphate + Malonyl-CoA (R00742, EC 6.4.1.2). Catalysed by acetyl-CoA carboxylase, biotin carboxylase subunit: M395_06540; acetyl-CoA carboxylase carboxyl transferase subunit alpha: M395_06550; acetyl-CoA carboxylase carboxyl transferase subunit beta: M395_06545; acetyl-CoA carboxylase biotin carboxyl carrier protein: M395_06530.
- Oxaloacetate <=> Phosphoenolpyruvate. ATP + Oxaloacetate <=> ADP + Phosphoenolpyruvate + CO2 (R00341, EC 4.1.1.49). Catalysed by phosphoenolpyruvate carboxykinase (ATP): M395_02390.
- Phosphoenolpyruvate => Pyruvate. Nucleoside triphosphate + Pyruvate <=> NDP + Phosphoenolpyruvate (R02320, EC 2.7.1.40). Catalysed by pyruvate kinase: M395_06670.
- (S)-Malate => (S)-Lactate. (S)-Malate <=> (S)-Lactate + CO2 (R11074, EC 4.1.1.101). Catalysed by malolactic enzyme: M395_03495.
- (S)-Lactate <=> Pyruvate. (S)-Lactate + NAD+ <=> Pyruvate + NADH + H+ (R00703, EC 1.1.1.27). Catalysed by L-lactate dehydrogenase: ldh (M395_08375), ldh (M395_12220).
- Acetaldehyde <=> Acetyl-CoA. Acetaldehyde + CoA + NAD+ <=> Acetyl-CoA + NADH + H+ (R00228, EC 1.2.1.10). Catalysed by acetaldehyde dehydrogenase / alcohol dehydrogenase: M395_01125.
- Ethanol <=> Acetaldehyde. Ethanol + NAD+ <=> Acetaldehyde + NADH + H+ (R00754, EC 1.1.1.1). Catalysed by S-(hydroxymethyl)glutathione dehydrogenase / alcohol dehydrogenase: M395_01510; acetaldehyde dehydrogenase / alcohol dehydrogenase: M395_01125.
- (R)-S-Lactoylglutathione => (R)-Lactate. (R)-S-Lactoylglutathione + H2O <=> Glutathione + (R)-Lactate (R01736, EC 3.1.2.6). Catalysed by hydroxyacylglutathione hydrolase: M395_07755.
- (R)-S-Lactoylglutathione <=> Methylglyoxal. (R)-S-Lactoylglutathione <=> Glutathione + Methylglyoxal (R02530, EC 4.4.1.5). Catalysed by lactoylglutathione lyase: M395_03680, M395_01700, M395_06115.

Modules complete in this genome
- Phosphate acetyltransferase-acetate kinase pathway, acetyl-CoA => acetate (M00579)
- Pyruvate oxidation, pyruvate => acetyl-CoA (M00307)
